Biotin metabolism in Pseudomonas stutzeri DSM 10701
Subsystem of Path2Models BMID000000142371, a genome-scale metabolic model of Pseudomonas stutzeri DSM 10701. It holds 17 reactions and 18 genes.
The model assigns no subsystems; reactions are grouped by the KEGG pathway of their KEGG reaction, so a group may be only a fragment of its pathway. Arrows are two-way because the pipeline did not curate directions.

1. Biotinyl-5'-AMP:apo-[carboxylase] ligase (AMP-forming), EC 6.3.4.10, 6.3.4.11, 6.3.4.15, 6.3.4.9
   H(+) + AMP + Holo-[carboxylase] <-> biotinyl-5'-AMP + Apo-[carboxylase]  (intracellular)
   Genes: PSJM300_17015

2. biotin:CoA ligase (AMP-forming), EC 6.2.1.11, 6.3.4.10, 6.3.4.11, 6.3.4.15, 6.3.4.9
   H(+) + ATP + biotin <-> diphosphate(3-) + biotinyl-5'-AMP  (intracellular)
   Genes: PSJM300_17015

3. 7,8-Diaminononanoate:carbon-dioxide cyclo-ligase, EC 6.3.3.3
   3 H(+) + dethiobiotin(1-) + ADP + phosphate <-> 7,8-diaminononanoate cation + CO(2) + ATP  (intracellular)
   Genes: PSJM300_17095

4. 6-Carboxyhexanoyl-CoA:L-alanine C-carboxyhexanoyltransferase (decarboxylating), EC 2.3.1.47
   H(+) + L-alanine zwitterion + pimeloyl-CoA(5-) <-> 8-amino-7-oxononanoic acid zwitterion + CoA + CO(2)  (intracellular)
   Genes: PSJM300_17110

5. S-Adenosyl-L-methionine:8-amino-7-oxononanoate aminotransferase, EC 2.6.1.62
   8-amino-7-oxononanoic acid zwitterion + S-adenosyl-L-methionine <-> 7,8-diaminononanoate cation + S-adenosyl-4-methylthio-2-oxobutanoate  (intracellular)
   Genes: PSJM300_01705

6. RXN-11484.c, EC 2.3.1.47
   8-amino-7-oxononanoic acid zwitterion + CO(2) + holo-[acyl-carrier protein] <-> Pimelyl-[acyl-carrier protein] + L-alanine zwitterion  (intracellular)
   Genes: PSJM300_17110

7. pimelyl-[acyl-carrier protein] methyl ester hydrolase, EC 3.1.1.85
   Pimelyl-[acyl-carrier protein] + methanol <-> Pimelyl-[acyl-carrier protein] methyl ester + H2O  (intracellular)
   Genes: PSJM300_17105

8. pimelyl-[acyl-carrier protein]-methyl-ester:NADP+ oxidoreductase, EC 1.3.1.10
   H(+) + NADPH + Enoylpimeloyl-[acp] methyl ester <-> Pimelyl-[acyl-carrier protein] methyl ester + NADP(+)  (intracellular)
   Genes: PSJM300_10260

9. 3-hydroxyglutaryl-[acp]-methyl-ester:NADP+ oxidoreductase, EC 1.1.1.100
   H(+) + NADPH + 3-Ketoglutaryl-[acp] methyl ester <-> NADP(+) + 3-Hydroxyglutaryl-[acp] methyl ester  (intracellular)
   Genes: PSJM300_02775 or PSJM300_07700 or PSJM300_12740 or PSJM300_14580

10. 3-hydroxyglutaryl-[acp]-methyl-ester hydro-lyase, EC 4.2.1.59
   H2O + Enoylglutaryl-[acp] methyl ester <-> 3-Hydroxyglutaryl-[acp] methyl ester  (intracellular)
   Genes: PSJM300_13940

11. glutaryl-[acp]-methyl-ester:NADP+ oxidoreductase, EC 1.3.1.10
   H(+) + NADPH + Enoylglutaryl-[acp] methyl ester <-> NADP(+) + Glutaryl-[acp] methyl ester  (intracellular)
   Genes: PSJM300_10260

12. glutaryl-[acp]-methyl-ester:malonyl-[acyl-carrier protein] C-acyltransferase (decarboxylating), EC 2.3.1.179, 2.3.1.41
   CO(2) + holo-[acyl-carrier protein] + 3-Ketopimeloyl-[acp] methyl ester <-> carboxyacetyl-[acyl-carrier protein] + Glutaryl-[acp] methyl ester  (intracellular)
   Genes: PSJM300_02785 or PSJM300_11665 or PSJM300_17925 or PSJM300_02770 or PSJM300_12750

13. S-adenosyl-L-methionine:malonyl-CoA O-methyltransferase, EC 2.1.1.197
   H(+) + S-adenosyl-L-homocysteine + Malonyl-[acp] methyl ester <-> S-adenosyl-L-methionine + carboxyacetyl-[acyl-carrier protein]  (intracellular)
   Genes: PSJM300_17100

14. dethiobiotin:sulfur sulfurtransferase, EC 2.8.1.6
   2 H(+) + dethiobiotin(1-) + 2 S-adenosyl-L-methionine + 2 e(-) + a sulfur acceptor <-> biotin + 2 5'-deoxyadenosine + 2 L-methionine zwitterion  (intracellular)
   Genes: PSJM300_17115

15. malonyl-[acyl-carrier protein]-methyl-ester:malonyl-[acyl-carrier protein] C-acyltransferase, EC 2.3.1.179, 2.3.1.41
   CO(2) + holo-[acyl-carrier protein] + 3-Ketoglutaryl-[acp] methyl ester <-> carboxyacetyl-[acyl-carrier protein] + Malonyl-[acp] methyl ester  (intracellular)
   Genes: PSJM300_02785 or PSJM300_11665 or PSJM300_17925 or PSJM300_02770 or PSJM300_12750

16. 3-hydroxypimeloyl-[acp]-methyl-ester:NADP+ oxidoreductase, EC 1.1.1.100
   H(+) + NADPH + 3-Ketopimeloyl-[acp] methyl ester <-> NADP(+) + 3-Hydroxypimeloyl-[acp] methyl ester  (intracellular)
   Genes: PSJM300_02775 or PSJM300_07700 or PSJM300_12740 or PSJM300_14580

17. 3-hydroxypimeloyl-[acp]-methyl-ester hydro-lyase, EC 4.2.1.59
   H2O + Enoylpimeloyl-[acp] methyl ester <-> 3-Hydroxypimeloyl-[acp] methyl ester  (intracellular)
   Genes: PSJM300_13940